Nitrogen metabolism in Treponema succinifaciens (strain ATCC 33096 / DSM 2489 / 6091)
Subsystem of Path2Models BMID000000141565, a genome-scale metabolic model of Treponema succinifaciens (strain ATCC 33096 / DSM 2489 / 6091). It holds 6 reactions and 13 genes.
The model assigns no subsystems; reactions are grouped by the KEGG pathway of their KEGG reaction, so a group may be only a fragment of its pathway. Arrows are two-way because the pipeline did not curate directions.

1. L-Glutamate:ammonia ligase (ADP-forming) (MNXR32767_i), EC 6.3.1.2
   H(+) + L-glutamine zwitterion + ADP + phosphate ⇌ NH4(+) + ATP + L-glutamate  (intracellular)
   Genes: TRESU_RS01095 or TRESU_RS01100 or MetaCyc_GHSS_213_MONOMER or MetaCyc_GHSS_214_MONOMER

2. L-Glutamate:NADP+ oxidoreductase (transaminating) (MNXR31609_i), EC 1.4.1.13
   H(+) + 2-oxoglutarate + L-glutamine zwitterion + NADPH ⇌ NADP(+) + 2 L-glutamate  (intracellular)
   Genes: gltA or TRESU_RS01720 or TRESU_RS06930 or gdhA or asnB or MetaCyc_GHSS_95_MONOMER

3. L-glutamate:NAD+ oxidoreductase (transaminating) (MNXR31608_i), EC 1.4.1.14
   H(+) + NADH(2-) + 2-oxoglutarate + L-glutamine zwitterion ⇌ NAD(+) + 2 L-glutamate  (intracellular)
   Genes: gltA or TRESU_RS01720 or TRESU_RS06930 or gdhA or asnB or MetaCyc_GHSS_342_MONOMER

4. L-Glutamate:NADP+ oxidoreductase (deaminating) (MNXR33333_i), EC 1.4.1.13, 1.4.1.2, 1.4.1.3, 1.4.1.4
   H2O + NADP(+) + L-glutamate ⇌ H(+) + NH4(+) + 2-oxoglutarate + NADPH  (intracellular)
   Genes: gdhA or gltA or TRESU_RS01720 or TRESU_RS06930 or MetaCyc_GHSS_95_MONOMER or MetaCyc_GHSS_2243_MONOMER

5. L-glutamate:NAD+ oxidoreductase (deaminating) (MNXR32818_i), EC 1.4.1.2, 1.4.1.3, 1.4.1.4
   H2O + NAD(+) + L-glutamate ⇌ H(+) + NADH(2-) + NH4(+) + 2-oxoglutarate  (intracellular)
   Genes: gdhA or gltA or TRESU_RS01720 or TRESU_RS06930

6. L-glutamate:ferredoxin oxidoreductase (transaminating) (MNXR35431_i), EC 1.4.7.1
   2 H(+) + 2 reduced ferredoxin + 2-oxoglutarate + L-glutamine zwitterion ⇌ 2 oxidized ferredoxin + 2 L-glutamate  (intracellular)
   Genes: MetaCyc_GHSS_343_MONOMER